Pichia pastoris GEM model (genmnz/ashry): Alanine and Aspartate Metabolism
Organism: Komagataella pastoris
12 reactions.

reaction | equation | compartment | EC | gene rule | PMID
L-alanine transaminase, mitochondrial | 2-Oxoglutarate + L-Alanine <=> Pyruvate + L-Glutamate | mitochondria | 2.6.1.2 | - | -
aspartate transaminase | 2-Oxoglutarate + L-Aspartate <=> L-Glutamate + Oxaloacetate | mitochondria | 2.6.1.1 | - | -
L-aspartate oxidase | H2O + Oxygen + L-Aspartate => Ammonium + H2O2 + Oxaloacetate | cytosol | 1.4.3.2 | - | -
aspartate transaminase | 2-Oxoglutarate + L-Aspartate <=> L-Glutamate + Oxaloacetate | cytosol | 2.6.1.1 | - | -
L-alanine transaminase | 2-Oxoglutarate + L-Alanine <=> L-Glutamate + Pyruvate | cytosol | 2.6.1.2 | - | -
D-Alanine Oxidase | Oxygen + H2O + D-Alanine => H2O2 + Ammonium + Pyruvate | peroxisome | 1.4.3.3 | - | -
Docosanoyl-CoA[x]:oxygen 2-oxidoreductase | Oxygen + Tetracosanoyl-CoA => H2O2 + trans-Tetracosa-2-enoyl-CoA | peroxisome | 1.3.3.6 | - | -
asparagine synthase (glutamine-hydrolysing) | H2O + L-Glutamine + ATP + L-Aspartate => Diphosphate + H+ + L-Glutamate + AMP + L-Asparagine | cytosol | 6.3.5.4 | - | -
aspartate kinase, irreversible | ATP + L-Aspartate => ADP + 4-Phospho-L-aspartate | cytosol | 2.7.2.4 | - | -
aspartate-semialdehyde dehydrogenase, irreversible | H+ + NADPH + 4-Phospho-L-aspartate => Phosphate + NADP + L-Aspartate 4-semialdehyde | cytosol | 1.2.1.11 | - | -
aspartate transaminase, peroxisomal | 2-Oxoglutarate + L-Aspartate <=> Oxaloacetate + L-Glutamate | peroxisome | 2.6.1.1 | - | -
homocysteine S-methyltransferase | S-Adenosyl-L-methionine + L-Homocysteine => H+ + L-Methionine + S-Adenosyl-L-homocysteine | cytosol | 2.1.1.10 | - | -